Cardiolipin Biosynthesis CL(20:2(11Z,14Z)/18:1(9Z)/20:2(11Z,14Z)/18:4(6Z,9Z,12Z,15Z)) (SMP0699016)

Organism: Rattus norvegicus
Category: Metabolite Pathway / Metabolic
Propagated by homology from SMP0

Description
Cardiolipin (CL) is an important component of the inner mitochondrial membrane where it constitutes about 20% of the total lipid composition. It is essential for the optimal function of numerous enzymes that are involved in mitochondrial energy metabolism (Wikipedia). Cardiolipin biosynthesis occurs mainly in the mitochondria, but there also exists an alternative synthesis route for CDP-diacylglycerol that takes place in the endoplasmic reticulum. This second route may supplement this pathway. All membrane-localized enzymes are coloured dark green in the image. First, dihydroxyacetone phosphate (or glycerone phosphate) from glycolysis is used by the cytosolic enzyme glycerol-3-phosphate dehydrogenase [NAD(+)] to synthesize sn-glycerol 3-phosphate. Second, the mitochondrial outer membrane enzyme glycerol-3-phosphate acyltransferase esterifies an acyl-group to the sn-1 position of sn-glycerol 3-phosphate to form 1-acyl-sn-glycerol 3-phosphate (lysophosphatidic acid or LPA). Third, the enzyme 1-acyl-sn-glycerol-3-phosphate acyltransferase converts LPA into phosphatidic acid (PA or 1,2-diacyl-sn-glycerol 3-phosphate) by esterifying an acyl-group to the sn-2 position of the glycerol backbone. PA is then transferred to the inner mitochondrial membrane to continue cardiolipin synthesis. Fourth, magnesium-dependent phosphatidate cytidylyltransferase catalyzes the conversion of PA into CDP-diacylglycerol. Fifth, CDP-diacylglycerol--glycerol-3-phosphate 3-phosphatidyltransferase synthesizes phosphatidylglycerophosphate (PGP). Sixth, phosphatidylglycerophosphatase and protein-tyrosine phosphatase dephosphorylates PGP to form phosphatidylglycerol (PG). Last, cardiolipin synthase catalyzes the synthesis of cardiolipin by transferring a phosphatidyl group from a second CDP-diacylglycerol to PG. It requires a divalent metal cation cofactor.

References
PMID 15057822, PMID 22673903, PMID 15489334, PMID 15632090